One subsystem of AGORA2 Helicobacter pylori Rif1, a genome-scale metabolic model of Helicobacter pylori Rif1, version 2.01: 7 reactions and 13 genes.
Reactions are grouped by the subsystem they have in other AGORA2 strains.

1. hydroxyethylthiazole kinase, EC 2.7.1.50
   4-Methyl-5-(2-hydroxyethyl)-thiazole + ATP → 4-Methyl-5-(2-phosphoethyl)-thiazole + ADP + H+  (cytoplasm)
   Genes: WP_015056066.1 or C695_RS04300
   MetaNetX MNXR2946

2. thiamine-phosphate diphosphorylase, EC 2.5.1.3
   2-Methyl-4-amino-5-hydroxymethylpyrimidine diphosphate + 4-Methyl-5-(2-phosphoethyl)-thiazole + H+ → Diphosphate + Thiamin monophosphate  (cytoplasm)
   Genes: C695_RS04290
   MetaNetX MNXR55960

3. Thiamine-phosphate diphosphorylase
   2-Methyl-4-amino-5-hydroxymethylpyrimidine diphosphate + 4-Methyl-5-[2-(phosphonooxy)ethyl]-1,3-thiazole-2-carboxylate + 2 H+ ⇌ CO2 + Diphosphate + Thiamin monophosphate  (cytoplasm)
   Genes: 1234365.3.877_5.peg

4. hydroxymethylpyrimidine kinase (ATP), EC 2.7.1.49
   4-Amino-5-hydroxymethyl-2-methylpyrimidine + ATP → 4-Amino-2-methyl-5-phosphomethylpyrimidine + ADP + H+  (cytoplasm)
   Genes: C695_RS04295
   MetaNetX MNXR2985

5. phosphomethylpyrimidine kinase, EC 2.7.4.7
   4-Amino-2-methyl-5-phosphomethylpyrimidine + ATP → 2-Methyl-4-amino-5-hydroxymethylpyrimidine diphosphate + ADP  (cytoplasm)
   Genes: 1234365.3.878_18.peg
   MetaNetX MNXR69768

6. thiazole phosphate synthesis
   ATP + L-cysteine + 1-deoxy-D-xylulose 5-phosphate + L-tyrosine → 4-Hydroxy-benzyl alcohol + 4-Methyl-5-(2-phosphoethyl)-thiazole + L-alanine + AMP + CO2 + H2O + H+ + Diphosphate  (cytoplasm)
   Genes: unknown genes and (C695_RS08210 or C695_RS02205 or C695_RS04140) and (WP_001147634.1 or C695_RS01135 or C695_RS02075) and unknown genes
   MetaNetX MNXR69971

7. Thiamin Pyrophosphokinase (Ec 2.7.6.2)
   ATP + Thiamin → AMP + H+ + Thiamine diphosphate  (cytoplasm)
   Genes: C695_RS06655
   KEGG R00619; MetaNetX MNXR104886

Genes: WP_015056066.1, C695_RS04300, C695_RS04295, 1234365.3.878_18.peg, C695_RS08210, C695_RS02205, C695_RS04140, WP_001147634.1, C695_RS01135, C695_RS02075, C695_RS06655, C695_RS04290, 1234365.3.877_5.peg

Subsystem: Thiamine metabolism